# Cardiolipin Biosynthesis CL(19:0cycw8/14:0(3-OH)/19:0cycw8/14:0(3-OH)) (SMP0672579)

Organism: Escherichia coli K-12
Category: Metabolite Pathway / Metabolic

## Description
Phospholipids are membrane components in E. coli. The major phospholipids of E. coli are phosphatidylethanolamine, phosphatidylglycerol, and cardiolipin. All phospholipids contain sn-glycerol-3-phosphate esterified with fatty acids at the sn-1 and sn-2 positions. The reaction starts from a glycerone phosphate (dihydroxyacetone phosphate) produced in glycolysis. The glycerone phosphate is transformed into an sn-glycerol 3-phosphate (glycerol 3 phosphate) by NADPH-driven glycerol-3-phosphate dehydrogenase. sn-Glycerol 3-phosphate is transformed to a 1-acyl-sn-glycerol 3-phosphate (lysophosphatidic acid). This can be achieved by an sn-glycerol-3-phosphate acyltransferase that interacts either with a long-chain acyl-CoA or with an acyl-[acp]. The 1-acyl-sn-glycerol 3-phosphate is transformed into a 1,2-diacyl-sn-glycerol 3-phosphate (phosphatidic acid) through a 1-acylglycerol-3-phosphate O-acyltransferase. This compound is then converted into a CPD-diacylglycerol through a CTP phosphatidate cytididyltransferase. CPD-diacylglycerol can be transformed either into an L-1-phosphatidylserine or an L-1-phosphatidylglycerol-phosphate through a phosphatidylserine synthase or a phosphatidylglycerophosphate synthase, respectively. The L-1-phosphatidylserine transforms into L-1-phosphatidylethanolamine through a phosphatidylserine decarboxylase. On the other hand, L-1-phosphatidylglycerol-phosphate gets transformed into an L-1-phosphatidyl-glycerol through a phosphatidylglycerophosphatase. These 2 products combine to produce a cardiolipin and an ethanolamine. The L-1 phosphatidyl-glycerol can also interact with cardiolipin synthase resulting in a glycerol and a cardiolipin.

## References
PMID 8041620, PMID 9278503, PMID 16738553, PMID 10074094, PMID 6251087, PMID 6997313, PMID 1557036, PMID 2995358, PMID 2002065, PMID 9205837, PMID 3042771, PMID 7610040, PMID 3003065, PMID 8195097, PMID 9097040, PMID 2846511, PMID 8940025